One subsystem of blankName (saracardoso/Metabolic_Models), a genome-scale metabolic model of Homo sapiens: 35 reactions and 21 genes.

1. MAR05258
   albumin + 608 ATP + 1216 H2O => 608 ADP + 63 alanine + 27 arginine + 17 asparagine + 36 aspartate + 35 cysteine + 62 glutamate + 20 glutamine + 13 glycine + 619 H+ + 16 histidine + 9 isoleucine + 64 leucine + 60 lysine + 7 methionine + 35 phenylalanine + 608 Pi + 24 proline + 28 serine + 29 threonine + 2 tryptophan + 19 tyrosine + 43 valine  (cytosol)
   Genes: ALB Closed in the default model.

2. MAR05259
   albumin [lysosome] + 608 ATP [lysosome] + 1216 H2O [lysosome] => 608 ADP [lysosome] + 63 alanine [lysosome] + 27 arginine [lysosome] + 17 asparagine [lysosome] + 36 aspartate [lysosome] + 35 cysteine [lysosome] + 62 glutamate [lysosome] + 20 glutamine [lysosome] + 13 glycine [lysosome] + 619 H+ [cytosol] + 16 histidine [lysosome] + 9 isoleucine [lysosome] + 64 leucine [lysosome] + 60 lysine [lysosome] + 7 methionine [lysosome] + 35 phenylalanine [lysosome] + 608 Pi [lysosome] + 24 proline [lysosome] + 28 serine [lysosome] + 29 threonine [lysosome] + 2 tryptophan [lysosome] + 19 tyrosine [lysosome] + 43 valine [lysosome]
   Genes: CTSA or CTSG or LGMN or CTSZ or CTSH or CTSC or CTSD or NAPSA or CTSL or CTSV or CTSK or CTSS or CTSB or TPP1 or CTSW or CTSF or CTSE or CTSO Closed in the default model.

3. MAR05260
   antichymotrypsin + 422 ATP + 844 H2O => 422 ADP + 34 alanine + 16 arginine + 19 asparagine + 25 aspartate + 3 cysteine + 29 glutamate + 17 glutamine + 16 glycine + 434 H+ + 9 histidine + 20 isoleucine + 59 leucine + 26 lysine + 14 methionine + 25 phenylalanine + 422 Pi + 16 proline + 30 serine + 29 threonine + 3 tryptophan + 9 tyrosine + 24 valine  (cytosol) Closed in the default model.

4. MAR05261
   antichymotrypsin + 422 ATP + 844 H2O => 422 ADP + 34 alanine + 16 arginine + 19 asparagine + 25 aspartate + 3 cysteine + 29 glutamate + 17 glutamine + 16 glycine + 434 H+ + 9 histidine + 20 isoleucine + 59 leucine + 26 lysine + 14 methionine + 25 phenylalanine + 422 Pi + 16 proline + 30 serine + 29 threonine + 3 tryptophan + 9 tyrosine + 24 valine  (lysosome)
   Genes: CTSA or CTSG or LGMN or CTSZ or CTSH or CTSC or CTSD or NAPSA or CTSL or CTSV or CTSK or CTSS or CTSB or TPP1 or CTSW or CTSF or CTSE or CTSO Closed in the default model.

5. MAR05262
   antitrypsin + 417 ATP + 834 H2O => 417 ADP + 26 alanine + 7 arginine + 19 asparagine + 24 aspartate + 3 cysteine + 32 glutamate + 18 glutamine + 24 glycine + 432 H+ + 13 histidine + 20 isoleucine + 51 leucine + 34 lysine + 10 methionine + 27 phenylalanine + 417 Pi + 19 proline + 25 serine + 30 threonine + 3 tryptophan + 6 tyrosine + 27 valine  (cytosol) Closed in the default model.

6. MAR05263
   antitrypsin + 417 ATP + 834 H2O => 417 ADP + 26 alanine + 7 arginine + 19 asparagine + 24 aspartate + 3 cysteine + 32 glutamate + 18 glutamine + 24 glycine + 432 H+ + 13 histidine + 20 isoleucine + 51 leucine + 34 lysine + 10 methionine + 27 phenylalanine + 417 Pi + 19 proline + 25 serine + 30 threonine + 3 tryptophan + 6 tyrosine + 27 valine  (lysosome)
   Genes: CTSA or CTSG or LGMN or CTSZ or CTSH or CTSC or CTSD or NAPSA or CTSL or CTSV or CTSK or CTSS or CTSB or TPP1 or CTSW or CTSF or CTSE or CTSO Closed in the default model.

7. MAR05264
   apoB100 + 4560 ATP + 9120 H2O => 4560 ADP + 275 alanine + 150 arginine + 247 asparagine + 233 aspartate + 25 cysteine + 298 glutamate + 230 glutamine + 207 glycine + 4584 H+ + 115 histidine + 285 isoleucine + 533 leucine + 357 lysine + 79 methionine + 224 phenylalanine + 4560 Pi + 171 proline + 392 serine + 300 threonine + 37 tryptophan + 151 tyrosine + 252 valine  (cytosol) Closed in the default model.

8. MAR05265
   apoB100 + 4560 ATP + 9120 H2O => 4560 ADP + 275 alanine + 150 arginine + 247 asparagine + 233 aspartate + 25 cysteine + 298 glutamate + 230 glutamine + 207 glycine + 4584 H+ + 115 histidine + 285 isoleucine + 533 leucine + 357 lysine + 79 methionine + 224 phenylalanine + 4560 Pi + 171 proline + 392 serine + 300 threonine + 37 tryptophan + 151 tyrosine + 252 valine  (lysosome)
   Genes: CTSA or CTSG or LGMN or CTSZ or CTSH or CTSC or CTSD or NAPSA or CTSL or CTSV or CTSK or CTSS or CTSB or TPP1 or CTSW or CTSF or CTSE or CTSO Closed in the default model.

9. MAR05266
   apo-[ACP] + 123 ATP + 246 H2O => 123 ADP + 11 alanine + 9 arginine + asparagine + 8 aspartate + 2 cysteine + 5 glutamate + 7 glutamine + 6 glycine + 123 H+ + histidine + 4 isoleucine + 20 leucine + 4 lysine + 5 methionine + 3 phenylalanine + 123 Pi + 9 proline + 8 serine + 6 threonine + 4 tyrosine + 11 valine  (cytosol) Closed in the default model.

10. MAR05267
   86 ATP + 172 H2O + mitoApo-[ACP] => 86 ADP + 3 alanine + arginine + asparagine + 13 aspartate + cysteine + 9 glutamate + 3 glutamine + 3 glycine + 100 H+ + histidine + 8 isoleucine + 10 leucine + 7 lysine + 5 methionine + 3 phenylalanine + 86 Pi + 5 proline + 3 serine + threonine + 4 tyrosine + 6 valine  (mitochondria) Closed in the default model.

11. MAR05268
   apoC1 + 82 ATP + 164 H2O => 82 ADP + 5 alanine + 4 arginine + asparagine + 4 aspartate + 8 glutamate + 3 glutamine + 3 glycine + 81 H+ + 4 isoleucine + 12 leucine + 9 lysine + 2 methionine + 4 phenylalanine + 82 Pi + 4 proline + 9 serine + 3 threonine + tryptophan + 7 valine  (cytosol) Closed in the default model.

12. MAR05269
   apoC2 + 100 ATP + 200 H2O => 100 ADP + 7 alanine + 2 arginine + asparagine + 4 aspartate + 8 glutamate + 8 glutamine + 5 glycine + 104 H+ + isoleucine + 15 leucine + 6 lysine + 3 methionine + 4 phenylalanine + 100 Pi + 5 proline + 9 serine + 10 threonine + tryptophan + 5 tyrosine + 7 valine  (cytosol) Closed in the default model.

13. MAR05270
   apoC3 + 98 ATP + 196 H2O => 98 ADP + 15 alanine + 4 arginine + 7 aspartate + 5 glutamate + 6 glutamine + 3 glycine + 100 H+ + histidine + 11 leucine + 6 lysine + 3 methionine + 4 phenylalanine + 98 Pi + 3 proline + 12 serine + 5 threonine + 3 tryptophan + 2 tyrosine + 9 valine  (cytosol) Closed in the default model.

14. MAR05271
   2673 ATP + fibrinogen + 5346 H2O => 2673 ADP + 134 alanine + 134 arginine + 138 asparagine + 176 aspartate + 48 cysteine + 186 glutamate + 110 glutamine + 262 glycine + 2747 H+ + 62 histidine + 104 isoleucine + 166 leucine + 154 lysine + 48 methionine + 98 phenylalanine + 2673 Pi + 114 proline + 278 serine + 182 threonine + 60 tryptophan + 98 tyrosine + 122 valine  (cytosol) Closed in the default model.

15. MAR05272
   2673 ATP + fibrinogen + 5346 H2O => 2673 ADP + 134 alanine + 134 arginine + 138 asparagine + 176 aspartate + 48 cysteine + 186 glutamate + 110 glutamine + 262 glycine + 2747 H+ + 62 histidine + 104 isoleucine + 166 leucine + 154 lysine + 48 methionine + 98 phenylalanine + 2673 Pi + 114 proline + 278 serine + 182 threonine + 60 tryptophan + 98 tyrosine + 122 valine  (lysosome)
   Genes: CTSA or CTSG or LGMN or CTSZ or CTSH or CTSC or CTSD or NAPSA or CTSL or CTSV or CTSK or CTSS or CTSB or TPP1 or CTSW or CTSF or CTSE or CTSO Closed in the default model.

16. MAR05273
   405 ATP + 810 H2O + haptoglobin => 405 ADP + 30 alanine + 9 arginine + 21 asparagine + 25 aspartate + 12 cysteine + 25 glutamate + 17 glutamine + 31 glycine + 411 H+ + 13 histidine + 18 isoleucine + 31 leucine + 35 lysine + 5 methionine + 8 phenylalanine + 405 Pi + 21 proline + 18 serine + 22 threonine + 8 tryptophan + 21 tyrosine + 36 valine  (cytosol) Closed in the default model.

17. MAR05274
   405 ATP + 810 H2O + haptoglobin => 405 ADP + 30 alanine + 9 arginine + 21 asparagine + 25 aspartate + 12 cysteine + 25 glutamate + 17 glutamine + 31 glycine + 411 H+ + 13 histidine + 18 isoleucine + 31 leucine + 35 lysine + 5 methionine + 8 phenylalanine + 405 Pi + 21 proline + 18 serine + 22 threonine + 8 tryptophan + 21 tyrosine + 36 valine  (lysosome)
   Genes: CTSA or CTSG or LGMN or CTSZ or CTSH or CTSC or CTSD or NAPSA or CTSL or CTSV or CTSK or CTSS or CTSB or TPP1 or CTSW or CTSF or CTSE or CTSO Closed in the default model.

18. MAR05275
   809 ATP + 1618 H2O + plasminogen => 809 ADP + 37 alanine + 42 arginine + 40 asparagine + 36 aspartate + 48 cysteine + 56 glutamate + 31 glutamine + 62 glycine + 810 H+ + 24 histidine + 22 isoleucine + 48 leucine + 49 lysine + 11 methionine + 21 phenylalanine + 809 Pi + 69 proline + 56 serine + 61 threonine + 19 tryptophan + 30 tyrosine + 48 valine  (cytosol) Closed in the default model.

19. MAR05276
   809 ATP + 1618 H2O + plasminogen => 809 ADP + 37 alanine + 42 arginine + 40 asparagine + 36 aspartate + 48 cysteine + 56 glutamate + 31 glutamine + 62 glycine + 810 H+ + 24 histidine + 22 isoleucine + 48 leucine + 49 lysine + 11 methionine + 21 phenylalanine + 809 Pi + 69 proline + 56 serine + 61 threonine + 19 tryptophan + 30 tyrosine + 48 valine  (lysosome)
   Genes: CTSA or CTSG or LGMN or CTSZ or CTSH or CTSC or CTSD or NAPSA or CTSL or CTSV or CTSK or CTSS or CTSB or TPP1 or CTSW or CTSF or CTSE or CTSO Closed in the default model.

20. MAR05277
   621 ATP + 1242 H2O + prothrombin => 621 ADP + 42 alanine + 44 arginine + 25 asparagine + 35 aspartate + 26 cysteine + 51 glutamate + 26 glutamine + 49 glycine + 634 H+ + 13 histidine + 22 isoleucine + 51 leucine + 29 lysine + 9 methionine + 21 phenylalanine + 621 Pi + 33 proline + 38 serine + 36 threonine + 14 tryptophan + 21 tyrosine + 37 valine  (cytosol) Closed in the default model.

21. MAR05278
   621 ATP + 1242 H2O + prothrombin => 621 ADP + 42 alanine + 44 arginine + 25 asparagine + 35 aspartate + 26 cysteine + 51 glutamate + 26 glutamine + 49 glycine + 634 H+ + 13 histidine + 22 isoleucine + 51 leucine + 29 lysine + 9 methionine + 21 phenylalanine + 621 Pi + 33 proline + 38 serine + 36 threonine + 14 tryptophan + 21 tyrosine + 37 valine  (lysosome)
   Genes: CTSA or CTSG or LGMN or CTSZ or CTSH or CTSC or CTSD or NAPSA or CTSL or CTSV or CTSK or CTSS or CTSB or TPP1 or CTSW or CTSF or CTSE or CTSO Closed in the default model.

22. MAR05279
   MAM00186c + 697 ATP + 1394 H2O => 697 ADP + 61 alanine + 27 arginine + 34 asparagine + 45 aspartate + 40 cysteine + 42 glutamate + 17 glutamine + 52 glycine + 699 H+ + 19 histidine + 15 isoleucine + 65 leucine + 58 lysine + 10 methionine + 28 phenylalanine + 697 Pi + 32 proline + 41 serine + 30 threonine + 8 tryptophan + 26 tyrosine + 48 valine  (cytosol) Closed in the default model.

23. MAR05280
   MAM00186l + 697 ATP + 1394 H2O => 697 ADP + 61 alanine + 27 arginine + 34 asparagine + 45 aspartate + 40 cysteine + 42 glutamate + 17 glutamine + 52 glycine + 699 H+ + 19 histidine + 15 isoleucine + 65 leucine + 58 lysine + 10 methionine + 28 phenylalanine + 697 Pi + 32 proline + 41 serine + 30 threonine + 8 tryptophan + 26 tyrosine + 48 valine  (lysosome)
   Genes: CTSA or CTSG or LGMN or CTSZ or CTSH or CTSC or CTSD or NAPSA or CTSL or CTSV or CTSK or CTSS or CTSB or TPP1 or CTSW or CTSF or CTSE or CTSO Closed in the default model.

24. MAR05281
   apoE + 316 ATP + 632 H2O => 316 ADP + 39 alanine + 34 arginine + asparagine + 11 aspartate + 2 cysteine + 40 glutamate + 32 glutamine + 18 glycine + 320 H+ + 2 histidine + 2 isoleucine + 41 leucine + 13 lysine + 8 methionine + 4 phenylalanine + 316 Pi + 8 proline + 14 serine + 12 threonine + 8 tryptophan + 4 tyrosine + 24 valine  (cytosol) Closed in the default model.

25. MAR05282
   apoE + 316 ATP + 632 H2O => 316 ADP + 39 alanine + 34 arginine + asparagine + 11 aspartate + 2 cysteine + 40 glutamate + 32 glutamine + 18 glycine + 320 H+ + 2 histidine + 2 isoleucine + 41 leucine + 13 lysine + 8 methionine + 4 phenylalanine + 316 Pi + 8 proline + 14 serine + 12 threonine + 8 tryptophan + 4 tyrosine + 24 valine  (lysosome)
   Genes: CTSA or CTSG or LGMN or CTSZ or CTSH or CTSC or CTSD or NAPSA or CTSL or CTSV or CTSK or CTSS or CTSB or TPP1 or CTSW or CTSF or CTSE or CTSO Closed in the default model.

26. MAR05283
   apoA1 + 266 ATP + 532 H2O => 266 ADP + 23 alanine + 17 arginine + 5 asparagine + 16 aspartate + 30 glutamate + 19 glutamine + 11 glycine + 273 H+ + 6 histidine + 41 leucine + 22 lysine + 4 methionine + 8 phenylalanine + 266 Pi + 10 proline + 16 serine + 12 threonine + 5 tryptophan + 7 tyrosine + 15 valine  (cytosol) Closed in the default model.

27. MAR05284
   apoA1 + 266 ATP + 532 H2O => 266 ADP + 23 alanine + 17 arginine + 5 asparagine + 16 aspartate + 30 glutamate + 19 glutamine + 11 glycine + 273 H+ + 6 histidine + 41 leucine + 22 lysine + 4 methionine + 8 phenylalanine + 266 Pi + 10 proline + 16 serine + 12 threonine + 5 tryptophan + 7 tyrosine + 15 valine  (lysosome)
   Genes: CTSA or CTSG or LGMN or CTSZ or CTSH or CTSC or CTSD or NAPSA or CTSL or CTSV or CTSK or CTSS or CTSB or TPP1 or CTSW or CTSF or CTSE or CTSO Closed in the default model.

28. MAR05285
   284 ATP + 568 H2O + STAR => 284 ADP + 21 alanine + 20 arginine + 11 asparagine + 10 aspartate + 5 cysteine + 22 glutamate + 17 glutamine + 21 glycine + 277 H+ + 6 histidine + 10 isoleucine + 31 leucine + 19 lysine + 12 methionine + 6 phenylalanine + 284 Pi + 12 proline + 20 serine + 12 threonine + 5 tryptophan + 4 tyrosine + 21 valine  (lysosome)
   Genes: CTSA or CTSG or LGMN or CTSZ or CTSH or CTSC or CTSD or NAPSA or CTSL or CTSV or CTSK or CTSS or CTSB or TPP1 or CTSW or CTSF or CTSE or CTSO Closed in the default model.

29. MAR05286
   192 ATP + GM2A + 384 H2O => 192 ADP + 10 alanine + 4 arginine + 3 asparagine + 9 aspartate + 8 cysteine + 11 glutamate + 4 glutamine + 13 glycine + 197 H+ + 3 histidine + 12 isoleucine + 28 leucine + 11 lysine + 4 methionine + 5 phenylalanine + 192 Pi + 19 proline + 20 serine + 10 threonine + 3 tryptophan + 4 tyrosine + 12 valine  (lysosome)
   Genes: CTSA or CTSG or LGMN or CTSZ or CTSH or CTSC or CTSD or NAPSA or CTSL or CTSV or CTSK or CTSS or CTSB or TPP1 or CTSW or CTSF or CTSE or CTSO Closed in the default model.

30. MAR05287
   apocytochrome-C + 324 ATP + 648 H2O => 324 ADP + 38 alanine + 23 arginine + 5 asparagine + 14 aspartate + 6 cysteine + 15 glutamate + 7 glutamine + 28 glycine + 316 H+ + 10 histidine + 6 isoleucine + 37 leucine + 14 lysine + 14 methionine + 10 phenylalanine + 324 Pi + 26 proline + 25 serine + 10 threonine + 3 tryptophan + 14 tyrosine + 20 valine  (lysosome)
   Genes: CTSA or CTSG or LGMN or CTSZ or CTSH or CTSC or CTSD or NAPSA or CTSL or CTSV or CTSK or CTSS or CTSB or TPP1 or CTSW or CTSF or CTSE or CTSO Closed in the default model.

31. MAR05288, EC 4.2.1.134
   349 ATP + glycogenin + 698 H2O => 349 ADP + 22 alanine + 12 arginine + 12 asparagine + 26 aspartate + 6 cysteine + 15 glutamate + 14 glutamine + 18 glycine + 360 H+ + 9 histidine + 12 isoleucine + 39 leucine + 18 lysine + 8 methionine + 20 phenylalanine + 349 Pi + 15 proline + 31 serine + 25 threonine + 7 tryptophan + 13 tyrosine + 28 valine  (cytosol)
   Genes: HACD1 or HACD2
   Evidence: PMID 10395894, 10721716, 15489334, 8602861, 8661012 Closed in the default model.

32. MAR05290
   apoB48 + 4562 ATP + 9124 H2O => 4562 ADP + 276 alanine + 150 arginine + 245 asparagine + 234 aspartate + 24 cysteine + 297 glutamate + 231 glutamine + 207 glycine + 4587 H+ + 114 histidine + 287 isoleucine + 536 leucine + 356 lysine + 79 methionine + 224 phenylalanine + 4562 Pi + 171 proline + 393 serine + 299 threonine + 37 tryptophan + 153 tyrosine + 250 valine  (lysosome)
   Genes: CTSA or CTSG or LGMN or CTSZ or CTSH or CTSC or CTSD or NAPSA or CTSL or CTSV or CTSK or CTSS or CTSB or TPP1 or CTSW or CTSF or CTSE or CTSO Closed in the default model.

33. MAR05291
   474 ATP + 948 H2O + LPL => 474 ADP + 34 alanine + 22 arginine + 20 asparagine + 22 aspartate + 10 cysteine + 31 glutamate + 13 glutamine + 32 glycine + 470 H+ + 16 histidine + 25 isoleucine + 38 leucine + 35 lysine + 7 methionine + 21 phenylalanine + 474 Pi + 20 proline + 43 serine + 25 threonine + 9 tryptophan + 17 tyrosine + 35 valine  (lysosome) Closed in the default model.

34. MAR09817
   104 ATP + 208 H2O + thioredoxin => 104 ADP + 8 alanine + 3 asparagine + 7 aspartate + 5 cysteine + 10 glutamate + 5 glutamine + 5 glycine + 109 H+ + histidine + 4 isoleucine + 6 leucine + 12 lysine + 3 methionine + 9 phenylalanine + 104 Pi + 3 proline + 7 serine + 4 threonine + tryptophan + tyrosine + 11 valine  (cytosol) Closed in the default model.

35. MAR09818
   165 ATP + 330 H2O + mitothioredoxin => 165 ADP + 11 alanine + 9 arginine + 4 asparagine + 12 aspartate + 3 cysteine + 6 glutamate + 10 glutamine + 10 glycine + 163 H+ + 3 histidine + 9 isoleucine + 15 leucine + 11 lysine + 4 methionine + 6 phenylalanine + 165 Pi + 12 proline + 8 serine + 12 threonine + 2 tryptophan + 2 tyrosine + 17 valine  (cytosol) Closed in the default model.

Subsystem: Protein degradation